mycolate biosynthesis in an organism or community that the file does not name
Subsystem of Leptolyngbya_sp.O-77 (paromita98/RECONSTRUCTION-OF-GENOME-SCALE-METABOLIC-MODEL), a genome-scale metabolic model of an organism or community that the file does not name. It holds 64 reactions and 9 genes.

1. Dodecanoyl-[acyl-carrier protein]:malonyl-CoA C-acyltransferase(decarboxylating, oxoacyl- and enoyl-reducing) (rxn05324_c0), EC 1.3.1.9
   H+ + NADH + (2E)-Dodecenoyl-[acp] → NAD + Dodecanoyl-ACP  (cytosol)
   Genes: NZ_AP017367_1_1185287_1186063 or NZ_AP017367_1_648663_650432

2. dodecanoyl-[acyl-carrier-protein]:malonyl-[acyl-carrier-protein] C-acyltransferase (decarboxylating) (rxn05345_c0), EC 2.3.1.179, 2.3.1.41
   H+ + Dodecanoyl-ACP + Malonyl-acyl-carrierprotein- → CO2 + 3-oxotetradecanoyl-acp + ACP  (cytosol)
   Genes: NZ_AP017367_1_3902520_3903743 or NZ_AP017367_1_648663_650432 or NZ_AP017367_1_808403_807441

3. (3R)-3-Hydroxytetradecanoyl-[acyl-carrier-protein]:NADP+ oxidoreductase (rxn05342_c0), EC 1.1.1.100
   NADP + HMA ⇌ H+ + NADPH + 3-oxotetradecanoyl-acp  (cytosol)
   Genes: NZ_AP017367_1_3282122_3281394 or NZ_AP017367_1_648663_650432

4. acetyl-CoA:[acyl-carrier-protein] S-acetyltransferase (rxn05349_c0), EC 2.3.1.180
   Acetyl-CoA + ACP ⇌ CoA + Acetyl-ACP  (cytosol)
   Genes: NZ_AP017367_1_4531520_4538059 or NZ_AP017367_1_648663_650432 or NZ_AP017367_1_808403_807441

5. Acyl-[acyl-carrier-protein]:malonyl-[acyl-carrier-protein] C-acyltransferase (decarboxylating) (rxn05347_c0), EC 2.3.1.179, 2.3.1.41
   H+ + Malonyl-acyl-carrierprotein- + Acetyl-ACP → CO2 + Acetoacetyl-ACP + ACP  (cytosol)
   Genes: NZ_AP017367_1_3902520_3903743 or NZ_AP017367_1_648663_650432 or NZ_AP017367_1_808403_807441

6. (3R)-3-Hydroxybutanoyl-[acyl-carrier protein]:NADP+ oxidoreductase (rxn05339_c0), EC 1.1.1.100
   NADP + (R)-3-Hydroxybutanoyl-[acyl-carrier protein] ⇌ H+ + NADPH + Acetoacetyl-ACP  (cytosol)
   Genes: NZ_AP017367_1_3282122_3281394 or NZ_AP017367_1_648663_650432

7. Malonyl-CoA:[acyl-carrier-protein] S-malonyltransferase (rxn05465_c0), EC 2.3.1.39
   Malonyl-CoA + ACP → CoA + Malonyl-acyl-carrierprotein-  (cytosol)
   Genes: NZ_AP017367_1_648663_650432 or NZ_AP017367_1_807364_806489

8. Octanoyl-[acyl-carrier protein]:malonyl-[acyl-carrier-protein] C-acyltransferase (decarboxylating) (rxn05343_c0), EC 2.3.1.179, 2.3.1.41
   H+ + Octanoyl-ACP + Malonyl-acyl-carrierprotein- → CO2 + 3-oxodecanoyl-acp + ACP  (cytosol)
   Genes: NZ_AP017367_1_3902520_3903743 or NZ_AP017367_1_648663_650432 or NZ_AP017367_1_808403_807441

9. (3R)-3-Hydroxydecanoyl-[acyl-carrier-protein]:NADP+ oxidoreductase (rxn05338_c0), EC 1.1.1.100
   H+ + NADPH + 3-oxodecanoyl-acp → NADP + (R)-3-Hydroxydecanoyl-[acyl-carrier protein]  (cytosol)
   Genes: NZ_AP017367_1_3282122_3281394 or NZ_AP017367_1_648663_650432

10. (3R)-3-Hydroxybutanoyl-[acyl-carrier-protein] hydro-lyase (rxn05333_c0), EC 2.3.1.86
   (R)-3-Hydroxydecanoyl-[acyl-carrier protein] ⇌ H2O + (2E)-Decenoyl-[acp]  (cytosol)
   Genes: NZ_AP017367_1_259765_259325 or NZ_AP017367_1_648663_650432

11. Decanoyl-[acyl-carrier protein]:malonyl-CoA C-acyltransferase(decarboxylating, oxoacyl- and enoyl-reducing) (rxn05327_c0), EC 1.3.1.9
   H+ + NADH + (2E)-Decenoyl-[acp] → NAD + Decanoyl-ACP  (cytosol)
   Genes: NZ_AP017367_1_1185287_1186063 or NZ_AP017367_1_648663_650432

12. Decanoyl-[acyl-carrier protein]:malonyl-[acyl-carrier-protein] C-acyltransferase (decarboxylating) (rxn05348_c0), EC 2.3.1.179, 2.3.1.41
   H+ + Decanoyl-ACP + Malonyl-acyl-carrierprotein- → CO2 + 3-oxododecanoyl-acp + ACP  (cytosol)
   Genes: NZ_AP017367_1_3902520_3903743 or NZ_AP017367_1_648663_650432 or NZ_AP017367_1_808403_807441

13. (3R)-3-Hydroxydodecanoyl-[acyl-carrier-protein]:NADP+ oxidoreductase (rxn05340_c0), EC 1.1.1.100
   NADP + D-3-Hydroxydodecanoyl-[acp] ⇌ H+ + NADPH + 3-oxododecanoyl-acp  (cytosol)
   Genes: NZ_AP017367_1_3282122_3281394 or NZ_AP017367_1_648663_650432

14. Tetradecanoyl-[acyl-carrier protein]:malonyl-[acyl-carrier-protein] C-acyltransferase (decarboxylating) (rxn05344_c0), EC 2.3.1.179, 2.3.1.41
   H+ + Myristoyl-ACP + Malonyl-acyl-carrierprotein- → CO2 + 3-oxohexadecanoyl-acp + ACP  (cytosol)
   Genes: NZ_AP017367_1_3902520_3903743 or NZ_AP017367_1_648663_650432 or NZ_AP017367_1_808403_807441

15. (3R)-3-Hydroxypalmitoyl-[acyl-carrier-protein]:NADP+ oxidoreductase (rxn05336_c0), EC 1.1.1.100
   NADP + R-3-hydroxypalmitoyl-acyl-carrierprotein- ⇌ H+ + NADPH + 3-oxohexadecanoyl-acp  (cytosol)
   Genes: NZ_AP017367_1_3282122_3281394 or NZ_AP017367_1_648663_650432

16. butyryl-[acyl-carrier protein]:malonyl-[acyl-carrier-protein] C-acyltransferase (decarboxylating) (rxn05346_c0), EC 2.3.1.179, 2.3.1.41
   H+ + Butyryl-ACP + Malonyl-acyl-carrierprotein- → CO2 + 3-Oxohexanoyl-[acp] + ACP  (cytosol)
   Genes: NZ_AP017367_1_3902520_3903743 or NZ_AP017367_1_648663_650432 or NZ_AP017367_1_808403_807441

17. (3R)-3-Hydroxyhexanoyl-[acyl-carrier-protein]:NADP+ oxidoreductase (rxn05337_c0), EC 1.1.1.100
   NADP + D-3-Hydroxyhexanoyl-[acp] ⇌ H+ + NADPH + 3-Oxohexanoyl-[acp]  (cytosol)
   Genes: NZ_AP017367_1_3282122_3281394 or NZ_AP017367_1_648663_650432

18. hexanoyl-[acyl-carrier protein]:malonyl-[acyl-carrier-protein] C-acyltransferase (decarboxylating) (rxn05350_c0), EC 2.3.1.179, 2.3.1.41
   H+ + Hexanoyl-ACP + Malonyl-acyl-carrierprotein- → CO2 + 3-oxooctanoyl-acp + ACP  (cytosol)
   Genes: NZ_AP017367_1_3902520_3903743 or NZ_AP017367_1_648663_650432 or NZ_AP017367_1_808403_807441

19. (3R)-3-Hydroxyoctanoyl-[acyl-carrier-protein]:NADP+ oxidoreductase (rxn05341_c0), EC 1.1.1.100
   NADP + (R)-3-Hydroxyoctanoyl-[acyl-carrier protein] ⇌ H+ + NADPH + 3-oxooctanoyl-acp  (cytosol)
   Genes: NZ_AP017367_1_3282122_3281394 or NZ_AP017367_1_648663_650432

20. 3-oxoacyl-[acyl-carrier-protein] synthase (n-C12:1) (rxn07997_c0), EC 2.3.1.179, 2.3.1.41
   H+ + Malonyl-acyl-carrierprotein- + cis-dec-3-enoyl-[acyl-carrier protein] → CO2 + ACP + 3-oxo-cis-dodec-5-enoyl-[acyl-carrier protein]  (cytosol)
   Genes: NZ_AP017367_1_3902520_3903743

21. 3-oxoacyl-[acyl-carrier-protein] reductase (n-C12:1) (rxn07987_c0), EC 1.1.1.100
   H+ + NADPH + 3-oxo-cis-dodec-5-enoyl-[acyl-carrier protein] ⇌ NADP + (R)-3-hydroxy-cis-dodec-5-enoyl-[acyl-carrier protein]  (cytosol)
   Genes: NZ_AP017367_1_3282122_3281394

22. 3-hydroxyacyl-[acyl-carrier-protein] dehydratase (n-C12:1) (rxn07976_c0), EC 4.2.1.59, 4.2.1.58, 4.2.1.60, 4.2.1.61
   (R)-3-hydroxy-cis-dodec-5-enoyl-[acyl-carrier protein] → H2O + trans-3-cis-5-dodecenoyl-[acyl-carrier protein]  (cytosol)
   Genes: NZ_AP017367_1_259765_259325

23. enoyl-[acyl-carrier-protein] reductase (NADH) (n-C12:1) (rxn08386_c0), EC 1.3.1.9
   H+ + NADH + trans-3-cis-5-dodecenoyl-[acyl-carrier protein] ⇌ NAD + cis-dodec-5-enoyl-[acyl-carrier protein]  (cytosol)
   Genes: NZ_AP017367_1_1185287_1186063

24. 3-oxoacyl-[acyl-carrier-protein] synthase (n-C14:1) (rxn07998_c0), EC 2.3.1.179, 2.3.1.41
   H+ + Malonyl-acyl-carrierprotein- + cis-dodec-5-enoyl-[acyl-carrier protein] → CO2 + ACP + 3-oxo-cis-myristol-7-eoyl-[acyl-carrier protein]  (cytosol)
   Genes: NZ_AP017367_1_3902520_3903743

25. 3-oxoacyl-[acyl-carrier-protein] reductase (n-C14:1) (rxn07989_c0), EC 1.1.1.100
   H+ + NADPH + 3-oxo-cis-myristol-7-eoyl-[acyl-carrier protein] ⇌ NADP + (R)-3-hydroxy-cis-myristol-7-eoyl-[acyl-carrier protein]  (cytosol)
   Genes: NZ_AP017367_1_3282122_3281394

26. 3-hydroxyacyl-[acyl-carrier-protein] dehydratase (n-C14:1) (rxn07977_c0), EC 4.2.1.59, 4.2.1.58, 4.2.1.60, 4.2.1.61
   (R)-3-hydroxy-cis-myristol-7-eoyl-[acyl-carrier protein] → H2O + trans-3-cis-7-myristoleoyl-[acyl-carrier protein]  (cytosol)
   Genes: NZ_AP017367_1_259765_259325

27. enoyl-[acyl-carrier-protein] reductase (NADH) (n-C14:1) (rxn08390_c0), EC 1.3.1.9
   H+ + NADH + trans-3-cis-7-myristoleoyl-[acyl-carrier protein] ⇌ NAD + Tetradecenoyl-ACP  (cytosol)
   Genes: NZ_AP017367_1_1185287_1186063

28. 3-oxoacyl-[acyl-carrier-protein] synthase (n-C16:1) (rxn08000_c0), EC 2.3.1.179, 2.3.1.41
   H+ + Malonyl-acyl-carrierprotein- + Tetradecenoyl-ACP → CO2 + ACP + 3-oxo-cis-palm-9-eoyl-[acyl-carrier protein]  (cytosol)
   Genes: NZ_AP017367_1_3902520_3903743

29. 3-oxoacyl-[acyl-carrier-protein] reductase (n-C16:1) (rxn07991_c0), EC 1.1.1.100
   H+ + NADPH + 3-oxo-cis-palm-9-eoyl-[acyl-carrier protein] ⇌ NADP + (R)-3-hydroxy-cis-palm-9-eoyl-[acyl-carrier protein]  (cytosol)
   Genes: NZ_AP017367_1_3282122_3281394

30. 3-hydroxyacyl-[acyl-carrier-protein] dehydratase (n-C16:1) (rxn07978_c0), EC 4.2.1.59, 4.2.1.58, 4.2.1.60, 4.2.1.61
   (R)-3-hydroxy-cis-palm-9-eoyl-[acyl-carrier protein] → H2O + trans-3-cis-9-palmitoleoyl-[acyl-carrier protein]  (cytosol)
   Genes: NZ_AP017367_1_259765_259325

31. enoyl-[acyl-carrier-protein] reductase (NADH) (n-C16:1) (rxn08394_c0), EC 1.3.1.9
   H+ + NADH + trans-3-cis-9-palmitoleoyl-[acyl-carrier protein] ⇌ NAD + Hexadecenoyl-ACP  (cytosol)
   Genes: NZ_AP017367_1_1185287_1186063

32. 3-oxoacyl-[acyl-carrier-protein] synthase (n-C18:1) (rxn08002_c0), EC 2.3.1.179, 2.3.1.41
   H+ + Malonyl-acyl-carrierprotein- + Hexadecenoyl-ACP → CO2 + ACP + 3-oxo-cis-vacc-11-enoyl-[acyl-carrier protein]  (cytosol)
   Genes: NZ_AP017367_1_3902520_3903743

33. 3-oxoacyl-[acyl-carrier-protein] reductase (n-C18:1) (rxn07993_c0), EC 1.1.1.100
   H+ + NADPH + 3-oxo-cis-vacc-11-enoyl-[acyl-carrier protein] ⇌ NADP + (R)-3-hydroxy-cis-vacc-11-enoyl-[acyl-carrier protein]  (cytosol)
   Genes: NZ_AP017367_1_3282122_3281394

34. 3-hydroxyacyl-[acyl-carrier-protein] dehydratase (n-C18:1) (rxn07980_c0), EC 4.2.1.59, 4.2.1.58, 4.2.1.60, 4.2.1.61
   (R)-3-hydroxy-cis-vacc-11-enoyl-[acyl-carrier protein] → H2O + trans-3-cis-11-vacceoyl-[acyl-carrier protein]  (cytosol)
   Genes: NZ_AP017367_1_259765_259325

35. enoyl-[acyl-carrier-protein] reductase (NADH) (n-C18:1) (rxn08398_c0), EC 1.3.1.9
   H+ + NADH + trans-3-cis-11-vacceoyl-[acyl-carrier protein] ⇌ NAD + Octadecenoyl-ACP  (cytosol)
   Genes: NZ_AP017367_1_1185287_1186063

36. 3-oxoacyl-[acyl-carrier-protein] synthase (n-C18:0) (rxn08001_c0), EC 2.3.1.179, 2.3.1.41
   H+ + Malonyl-acyl-carrierprotein- + Palmitoyl-ACP → CO2 + ACP + 3-Oxooctadecanoyl-[acyl-carrier protein]  (cytosol)
   Genes: NZ_AP017367_1_3902520_3903743

37. 3-oxoacyl-[acyl-carrier-protein] reductase (n-C18:0) (rxn07992_c0), EC 1.1.1.100
   H+ + NADPH + 3-Oxooctadecanoyl-[acyl-carrier protein] ⇌ NADP + R-3-Hydroxyoctadecanoyl-acyl-carrierprotein-  (cytosol)
   Genes: NZ_AP017367_1_3282122_3281394

38. 3-hydroxyacyl-[acyl-carrier-protein] dehydratase (n-C18:0) (rxn07979_c0), EC 4.2.1.59, 4.2.1.58, 4.2.1.60, 4.2.1.61
   R-3-Hydroxyoctadecanoyl-acyl-carrierprotein- → H2O + trans-octadec-2-enoyl-[acyl-carrier protein]  (cytosol)
   Genes: NZ_AP017367_1_259765_259325

39. b-ketoacyl synthetase (Iso-C14:0) (rxn13667_c0), EC 2.3.1.179, 2.3.1.41
   12 H+ + 8 NADPH + 4 Malonyl-acyl-carrierprotein- + Iso-C6:0 ACP → 4 H2O + 4 CO2 + 8 NADP + 4 ACP + Iso-C14:0 ACP  (cytosol)
   Genes: NZ_AP017367_1_3902520_3903743

40. b-ketoacyl synthetase (Iso-C15:0) (rxn13668_c0), EC 2.3.1.179, 2.3.1.41
   12 H+ + 8 NADPH + 4 Malonyl-acyl-carrierprotein- + Iso-C7:0 ACP → 4 H2O + 4 CO2 + 8 NADP + 4 ACP + iso-C15:0 ACP  (cytosol)
   Genes: NZ_AP017367_1_3902520_3903743

41. b-ketoacyl synthetase (C15:0) (rxn13669_c0), EC 2.3.1.179, 2.3.1.41
   15 H+ + 10 NADPH + 5 Malonyl-acyl-carrierprotein- + Fatty Acid (n-C5:0 ACP) → 5 H2O + 5 CO2 + 10 NADP + 5 ACP + pentadecanoyl-ACP (n-C15:0ACP)  (cytosol)
   Genes: NZ_AP017367_1_3902520_3903743

42. b-ketoacyl synthetase (Iso-C16:0) (rxn13671_c0), EC 2.3.1.179, 2.3.1.41
   15 H+ + 10 NADPH + 5 Malonyl-acyl-carrierprotein- + Iso-C6:0 ACP → 5 H2O + 5 CO2 + 10 NADP + 5 ACP + Iso-C16:0 ACP  (cytosol)
   Genes: NZ_AP017367_1_3902520_3903743

43. b-ketoacyl synthetase (C17:0) (rxn13673_c0), EC 2.3.1.179, 2.3.1.41
   18 H+ + 12 NADPH + 6 Malonyl-acyl-carrierprotein- + Fatty Acid (n-C5:0 ACP) → 6 H2O + 6 CO2 + 12 NADP + 6 ACP + heptadecanoyl-ACP (n-C17:0ACP)  (cytosol)
   Genes: NZ_AP017367_1_3902520_3903743

44. MALONYL-ACPDECARBOX-RXN (rxn27984_c0), EC 2.3.1.179, 2.3.1.41
   H+ + Malonyl-acyl-carrierprotein- → CO2 + Acetyl-ACP  (cytosol)
   Genes: NZ_AP017367_1_3902520_3903743

45. (3R)-3-Hydroxybutanoyl-[acyl-carrier-protein] hydro-lyase (rxn05329_c0), EC 4.2.1.59, 4.2.1.58, 4.2.1.60, 4.2.1.61
   (R)-3-Hydroxybutanoyl-[acyl-carrier protein] → H2O + But-2-enoyl-[acyl-carrier protein]  (cytosol)
   Genes: NZ_AP017367_1_259765_259325

46. Butyryl-[acyl-carrier protein]:malonyl-CoA C-acyltransferase(decarboxylating, oxoacyl- and enoyl-reducing) (rxn05322_c0), EC 1.3.1.9
   H+ + NADH + But-2-enoyl-[acyl-carrier protein] → NAD + Butyryl-ACP  (cytosol)
   Genes: NZ_AP017367_1_1185287_1186063 or NZ_AP017367_1_648663_650432

47. 3-hydroxyacyl-[acyl-carrier-protein] dehydratase (n-C4:0) (rxn07981_c0), EC 4.2.1.59, 4.2.1.58, 4.2.1.60, 4.2.1.61
   (R)-3-Hydroxyacyl-[acyl-carrier protein] ⇌ H2O + But-2-enoyl-[acyl-carrier protein]  (cytosol)
   Genes: NZ_AP017367_1_259765_259325

48. (3R)-3-Hydroxybutanoyl-[acyl-carrier-protein] hydro-lyase (rxn05330_c0), EC 2.3.1.86
   D-3-Hydroxyhexanoyl-[acp] ⇌ H2O + (2E)-Hexenoyl-[acp]  (cytosol)
   Genes: NZ_AP017367_1_259765_259325 or NZ_AP017367_1_648663_650432

49. Hexanoyl-[acyl-carrier protein]:malonyl-CoA C-acyltransferase(decarboxylating, oxoacyl- and enoyl-reducing) (rxn05326_c0), EC 1.3.1.9
   H+ + NADH + (2E)-Hexenoyl-[acp] → NAD + Hexanoyl-ACP  (cytosol)
   Genes: NZ_AP017367_1_1185287_1186063 or NZ_AP017367_1_648663_650432

50. (3R)-3-Hydroxypalmitoyl-[acyl-carrier-protein] hydro-lyase (rxn05332_c0), EC 2.3.1.86
   R-3-hydroxypalmitoyl-acyl-carrierprotein- ⇌ H2O + (2E)-Hexadecenoyl-[acp]  (cytosol)
   Genes: NZ_AP017367_1_259765_259325 or NZ_AP017367_1_648663_650432

51. Hexadecanoyl-[acyl-carrier protein]:malonyl-CoA C-acyltransferase(decarboxylating, oxoacyl- and enoyl-reducing) (rxn05328_c0), EC 1.3.1.9
   H+ + NADH + (2E)-Hexadecenoyl-[acp] → NAD + hexadecanoyl-acp  (cytosol)
   Genes: NZ_AP017367_1_1185287_1186063 or NZ_AP017367_1_648663_650432

52. trans hexadecenoyl-[acp] reductase (rxn08392_c0), EC 1.3.1.9
   H+ + NADH + (2E)-Hexadecenoyl-[acp] → NAD + Palmitoyl-ACP  (cytosol)
   Genes: NZ_AP017367_1_1185287_1186063

53. (3R)-3-Hydroxybutanoyl-[acyl-carrier-protein] hydro-lyase (rxn05334_c0), EC 2.3.1.86
   (R)-3-Hydroxyoctanoyl-[acyl-carrier protein] → H2O + (2E)-Octenoyl-[acp]  (cytosol)
   Genes: NZ_AP017367_1_259765_259325 or NZ_AP017367_1_648663_650432

54. Octanoyl-[acyl-carrier protein]:malonyl-CoA C-acyltransferase(decarboxylating, oxoacyl- and enoyl-reducing) (rxn05325_c0), EC 1.3.1.9
   H+ + NADH + (2E)-Octenoyl-[acp] → NAD + Octanoyl-ACP  (cytosol)
   Genes: NZ_AP017367_1_1185287_1186063 or NZ_AP017367_1_648663_650432

55. (3R)-3-Hydroxypalmitoyl-[acyl-carrier-protein] hydro-lyase (rxn05335_c0), EC 2.3.1.86
   HMA ⇌ H2O + (2E)-Tetradecenoyl-[acp]  (cytosol)
   Genes: NZ_AP017367_1_259765_259325 or NZ_AP017367_1_648663_650432

56. Tetradecanoyl-[acyl-carrier protein]:malonyl-CoA C-acyltransferase(decarboxylating, oxoacyl- and enoyl-reducing) (rxn05323_c0), EC 1.3.1.9
   H+ + NADH + (2E)-Tetradecenoyl-[acp] → NAD + Myristoyl-ACP  (cytosol)
   Genes: NZ_AP017367_1_1185287_1186063 or NZ_AP017367_1_648663_650432

57. acyl-[acyl-carrier-protein]:NAD+ oxidoreductase (rxn05994_c0), EC 1.3.1.9
   H+ + NADH + trans-2,3-Dehydroacyl-[acyl-carrier protein] → NAD + Acyl-[acyl-carrier protein]  (cytosol)
   Genes: NZ_AP017367_1_1185287_1186063

58. S-Adenosyl-L-methionine:unsaturated-phospholipid methyltransferase (cyclizing) (rxn06373_c0), EC 2.1.1.79
   S-Adenosyl-L-methionine + Phospholipid olefinic fatty acid → H+ + S-Adenosyl-homocysteine + Phospholipid cyclopropane fatty acid  (cytosol)
   Genes: NZ_AP017367_1_4099015_4097957

59. (3R)-3-Hydroxypalmitoyl-[acyl-carrier protein] hydro-lyase (rxn06698_c0), EC 4.2.1.59, 4.2.1.58, 4.2.1.60, 4.2.1.61
   R-3-hydroxypalmitoyl-acyl-carrierprotein- ⇌ H2O + 2-Hexadecenoyl-[acyl-carrier protein]  (cytosol)
   Genes: NZ_AP017367_1_259765_259325

60. rxn07579 (rxn07579_c0), EC 1.3.1.9
   H+ + NADH + (2E)-Octadecenoyl-[acp] → NAD + Stearoyl-[acyl-carrier protein]  (cytosol)
   Genes: NZ_AP017367_1_1185287_1186063

61. cyclopropane fatty acid synthase (Phosphatidylethanolamine, n-C16:0) (rxn08206_c0), EC 2.1.1.79
   2 S-Adenosyl-L-methionine + phosphatidylethanolamine dihexadec-9enoyl → 3 H+ + 2 S-Adenosyl-homocysteine + cyclopropane phosphatidylethanolamine dihexadec-9,10-cyclo-anoyl  (cytosol)
   Genes: NZ_AP017367_1_4099015_4097957

62. cyclopropane fatty acid synthase (Phosphatidylglycerol, n-C16:0) (rxn08207_c0), EC 2.1.1.79
   2 S-Adenosyl-L-methionine + Phosphatidylglycerol dihexadec-9-enoyl → 2 H+ + 2 S-Adenosyl-homocysteine + cyclopropane phosphatidylglycerol dihexadec-9,10-cyclo-anoyl  (cytosol)
   Genes: NZ_AP017367_1_4099015_4097957

63. cyclopropane fatty acid synthase (Phosphatidylethanolamine, n-C18:0) (rxn08208_c0), EC 2.1.1.79
   2 S-Adenosyl-L-methionine + phosphatidylethanolamine dioctadec-11-enoyl → 3 H+ + 2 S-Adenosyl-homocysteine + cyclopropane phosphatidylethanolamine dioctadec-11,12-cyclo-anoyl  (cytosol)
   Genes: NZ_AP017367_1_4099015_4097957

64. cyclopropane fatty acid synthase (Phosphatidylglycerol, n-C18:0) (rxn08209_c0), EC 2.1.1.79
   2 S-Adenosyl-L-methionine + Phosphatidylglycerol dioctadec-11-enoyl → 2 H+ + 2 S-Adenosyl-homocysteine + cyclopropane phosphatidylglycerol dioctadec-11,12-cyclo-anoyl  (cytosol)
   Genes: NZ_AP017367_1_4099015_4097957

Genes: NZ_AP017367_1_1185287_1186063, NZ_AP017367_1_648663_650432, NZ_AP017367_1_259765_259325, NZ_AP017367_1_3282122_3281394, NZ_AP017367_1_3902520_3903743, NZ_AP017367_1_808403_807441, NZ_AP017367_1_4531520_4538059, NZ_AP017367_1_807364_806489, NZ_AP017367_1_4099015_4097957